One subsystem of CBE_2026 (Harry-Pollitt/cbe_draft_gem), a genome-scale metabolic model of an organism or community that the file does not name: 1 reaction.
The model file names no subsystems; reactions are grouped by the subsystem or pathway that their identifiers have in BiGG, VMH, KEGG or MetaCyc, so a group may be only a fragment of its pathway.

Boundary reactions, extracellular space, leaves the system: L-Malate.

Subsystem: Transport, Glycosomal